471876.6 (emmamglass/Bacterial_Pathogens_GENRE_Database): Galactose metabolism
Organism: Streptococcus pyogenes NZ131
17 reactions and 31 genes.
The model file names no subsystems; reactions are grouped by the subsystem or pathway that their identifiers have in BiGG, VMH, KEGG or MetaCyc, so a group may be only a fragment of its pathway.
Identifiers like kpj:N559_3834 are KEGG genes, often of other species, which seem to stand in for this genome's matching genes.

1. Stachyose Fructohydrolase (rxn33560_c), EC 3.2.1.26
   Stachyose + H2O ⇌ Manninotriose + D-Fructose  (cytosol)
   Genes: kpj:N559_3834 or soz:Spy49_1416

2. Sucrose Alpha-Glucohydrolase (rxn33488_c), EC 3.2.1.10, 3.2.1.20, 3.2.1.26
   H2O + Sucrose ⇌ D-Fructose + ALPHA-D-GLUCOSE  (cytosol)
   Genes: kpj:N559_3834 or tur:AT726_07565 or soz:Spy49_1416

3. Raffinose Fructohydrolase (rxn31954_c), EC 3.2.1.26
   Melitose + H2O ⇌ Melibiose + D-Fructose  (cytosol)
   Genes: kpj:N559_3834 or soz:Spy49_1416

4. Lactose galactohydrolase (rxn35560_c), EC 3.2.1.108
   beta-Lactose + H2O ⇌ beta D-Galactose + ALPHA-D-GLUCOSE  (cytosol)
   Genes: soz:Spy49_1226c

5. Galactan Galactohydrolase (rxn07043_c), EC 3.2.1.145, 3.2.1.23
   H2O → beta D-Galactose  (cytosol)
   Genes: soz:Spy49_1226c or arh:AHiyo8_44430

6. Protein-N(pai)-phosphohistidine:sugar N(pai)-phosphotransferase (rxn15459_c), EC 2.7.1.69
   beta-Lactose + Protein N-pros-phosphohistidine ⇌ Lactose-6-phosphate + Protein histidine  (cytosol)
   Genes: lba:Lebu_0589 or soz:Spy49_1585c or sha:SH0846 or spy:SPy_1918 or eft:M395_00605 or erm:EYR00_14535 or smu:SMU_1492

7. Lactose 6-phosphate 6-phosphogalactohydrolase (rxn02332_c), EC 3.2.1.85
   H2O + Lactose-6-phosphate ⇌ beta-D-Glucose + 6-Phospho-D-galactose  (cytosol)
   Genes: soz:Spy49_1584c

8. D-Galactose 6-phosphate ketol-isomerase (rxn02318_c), EC 5.3.1.26
   6-Phospho-D-galactose ⇌ D-Tagatose 6-phosphate  (cytosol)
   Genes: soz:Spy49_1589c or soz:Spy49_1325c or spm:spyM18_1991 or spy:SPy_1708

9. CTP:D-Tagatose 6-phosphate 1-phosphotransferase (rxn32803_c), EC 2.7.1.11
   CTP + D-Tagatose 6-phosphate ⇌ H+ + CDP + D-Tagatose 1,6-biphosphate  (cytosol)
   Genes: spm:spyM18_1231

10. D-Tagatose 1,6-Bisphosphate D-Glyceraldehyde-3-Phosphate-Lyase (Glycerone-Phosphate-Forming) (rxn00787_c), EC 4.1.2.40
   D-Tagatose 1,6-biphosphate ⇌ Glycerone-phosphate + Glyceraldehyde3-phosphate  (cytosol)
   Genes: soz:Spy49_1587c or soz:Spy49_1322c

11. ITP:D-Tagatose 6-phosphate 1-phosphotransferase (rxn32571_c), EC 2.7.1.11
   ITP + D-Tagatose 6-phosphate ⇌ H+ + IDP + D-Tagatose 1,6-biphosphate  (cytosol)
   Genes: spm:spyM18_1231

12. UTP:D-Tagatose 6-phosphate 1-phosphotransferase (rxn32492_c), EC 2.7.1.11
   UTP + D-Tagatose 6-phosphate ⇌ UDP + H+ + D-Tagatose 1,6-biphosphate  (cytosol)
   Genes: spm:spyM18_1231

13. ATP:D-tagatose-6-phosphate 1-phosphotransferase (rxn33087_c), EC 2.7.1.11, 2.7.1.144, 2.7.1.56
   ATP + D-Tagatose 6-phosphate ⇌ ADP + H+ + D-Tagatose 1,6-biphosphate  (cytosol)
   Genes: spm:spyM18_1231 or soz:Spy49_1323c or soz:Spy49_1588c

14. Protein-N(pai)-phosphohistidine:sugar N(pai)-phosphotransferase (rxn06934_c), EC 2.7.1.69
   Dulcose + Protein N-pros-phosphohistidine ⇌ Galactitol 1-phosphate + Protein histidine  (cytosol)
   Genes: laca:LAC1533_1953 or mfun:GXM21_12430 or eri:EEI45_00935

15. Protein-N(pai)-phosphohistidine:N-Acetyl-D-galactosamine N(pai)-phosphotransferase (rxn15728_c), EC 2.7.1.69
   N-Acetyl-beta-D-galactosamine + Protein N-pros-phosphohistidine ⇌ N-Acetyl-D-galactosamine 6-phosphate + Protein histidine  (cytosol)
   Genes: spg:SpyM3_0445 or soz:Spy49_0529c or soz:Spy49_0525c or soz:Spy49_0526c

16. Protein-N(Pai)-Phosphohistidine:D-Galactosamine N(Pai)-Phosphotransferase (rxn11879_c), EC 2.7.1.69
   D-Chondrosamine + Protein N-pros-phosphohistidine ⇌ D-Galactosamine 6-phosphate + Protein histidine  (cytosol)
   Genes: soz:Spy49_0529c or ppe:PEPE_0171

17. UDPglucose:alpha-D-galactose-1-phosphate uridylyltransferase (rxn00701_c), EC 2.7.7.12
   D-Galactose 1-phosphate + UDP-glucose ⇌ UDP-galactose + Glucose-1-phosphate  (cytosol)
   Genes: efc:EFAU004_01743

Genes: soz:Spy49_1589c, soz:Spy49_1325c, spm:spyM18_1991, spy:SPy_1708, soz:Spy49_1587c, soz:Spy49_1322c, kpj:N559_3834, soz:Spy49_1416, tur:AT726_07565, spm:spyM18_1231, soz:Spy49_1323c, soz:Spy49_1588c, soz:Spy49_1226c, arh:AHiyo8_44430, lba:Lebu_0589, soz:Spy49_1585c, sha:SH0846, spy:SPy_1918, eft:M395_00605, erm:EYR00_14535, smu:SMU_1492, laca:LAC1533_1953, mfun:GXM21_12430, eri:EEI45_00935, spg:SpyM3_0445, soz:Spy49_0529c, soz:Spy49_0525c, soz:Spy49_0526c, soz:Spy49_1584c, ppe:PEPE_0171, efc:EFAU004_01743